Glycosphingolipid metabolism in Homo sapiens
Subsystem of biomass (sysbiolux/ISB705MetabolicNetworkModeling), a genome-scale metabolic model of Homo sapiens. It holds 15 reactions and 24 genes.

- N-Acylsphingosine + Uridine diphosphategalactose -> Hydrogen Ion + Uridine 5'-diphosphate + Galactosylceramide (d18:1/16:0) in the endoplasmic reticulum. N-Acylsphingosine Galactosyltransferase (EC 2.4.1.47), encoded by UGT8 or B4GALT6.
- H2O + Galactosylceramide (d18:1/16:0) -> N-Acylsphingosine + D-Glucose in the lysosome. Galactosylceramidase (EC 3.2.1.46), encoded by GALC.
- Galactosyl Glucosyl Ceramide + Uridine diphosphate-N-acetylgalactosamine -> Hydrogen Ion + Uridine 5'-diphosphate + Ganglioside GA2 (d18:1/12:0) in the cytosol. (N-Acetylneuraminyl)-Galactosylglucosylceramide N-Acetylgalactosaminyltransferase (EC 2.4.1.92), encoded by B4GALNT1.
- H2O + Ganglioside GA2 (d18:1/12:0) -> N-Acetylgalactosamine + Galactosyl Glucosyl Ceramide in the cytosol. Beta-N-Acetylhexosaminidase (EC 3.2.1.52), encoded by HEXB or HEXD or HEXA.
- Cytidine monophosphate N-acetylneuraminic acid + Galactosyl Glucosyl Ceramide -> Hydrogen Ion + Cytidine monophosphate + Ganglioside GM3 (d18:1/12:0) in the cytosol. "Lactosylceramide Alpha-2, 3-Sialyltransferase" (EC 2.4.99.9), encoded by ST3GAL5.
- Uridine diphosphate-N-acetylgalactosamine + Ganglioside GM3 (d18:1/12:0) -> Hydrogen Ion + Uridine 5'-diphosphate + Ganglioside GM2 (d18:1/12:0) in the cytosol. (N-Acetylneuraminyl)-Galactosylglucosylceramide N-Acetylgalactosaminyltransferase (EC 2.4.1.92), encoded by B4GALNT1.
- Cytidine monophosphate N-acetylneuraminic acid + Ganglioside GM2 (d18:1/12:0) -> Hydrogen Ion + Cytidine monophosphate + GalNac-Beta1->4(Neuac-Alpha2->8Neuac2->3)Gal-Beta1->4Glc-Beta1->1'Cer in the cytosol. "Alpha-N-Acetylneuraminate Alpha-2, 8-Sialyltransferase" (EC 2.4.99.8), encoded by ST8SIA1.
- Uridine diphosphategalactose + GalNac-Beta1->4(Neuac-Alpha2->8Neuac2->3)Gal-Beta1->4Glc-Beta1->1'Cer -> Hydrogen Ion + Uridine 5'-diphosphate + Gd1B in the cytosol. Ganglioside Galactosyltransferase (EC 2.4.1.62), encoded by B3GALT4 or B3GALT4.
- Cytidine monophosphate N-acetylneuraminic acid + Gd1B -> Hydrogen Ion + Cytidine monophosphate + Gt1B in the cytosol. "Beta-Galactoside Alpha-2, 3-Sialyltransferase" (EC 2.4.99.4), encoded by ST3GAL1 or ST3GAL4 or ST3GAL2.
- Cytidine monophosphate N-acetylneuraminic acid + Gt1B -> Hydrogen Ion + Cytidine monophosphate + Gq1Balpha in the cytosol. HMR 0848 (EC 2.4.99.-), encoded by ST6GALNAC6.
- Hydrogen Ion + (Gal)3 (Glc)1 (GlcNac)1 (LFuc)2 (Cer)1 + Guanosine diphosphate <-> GDP-L-fucose + Gal-Alpha1->3(Fuc-Alpha1->2)Gal-Beta1->3GlcNac-Beta1->3LacCer in the cytosol. 3-Galactosyl-N-Acetylglucosaminide 4-Alpha-L-Fucosyltransferase (EC 2.4.1.65), encoded by FUT5 or FUT6 or FUT3.
- GDP-L-fucose + D-Glucosylceramide -> Hydrogen Ion + Guanosine diphosphate + Fuc-alpha1->2Gal-beta1->3GlcNAc-beta1->3Gal-beta1->4Glc-beta1-1'Cer in the cytosol. Galactoside 2-Alpha-L-Fucosyltransferase (EC 2.4.1.69), encoded by FUT1 or FUT2.
- Uridine diphosphategalactose + Fuc-alpha1->2Gal-beta1->3GlcNAc-beta1->3Gal-beta1->4Glc-beta1-1'Cer -> Hydrogen Ion + Uridine 5'-diphosphate + Gal-Alpha1->3(Fuc-Alpha1->2)Gal-Beta1->3GlcNac-Beta1->3LacCer in the cytosol. Fucosylgalactoside 3-Alpha-Galactosyltransferase (EC 2.4.1.37), encoded by ABO or ABO.
- Galactosyl Glucosyl Ceramide + Uridine diphosphate-N-acetylglucosamine -> Hydrogen Ion + Uridine 5'-diphosphate + Lactotriaosylceramide in the cytosol. "Lactosylceramide 1, 3-N-Acetyl-Beta-D-Glucosaminyltransferase" (EC 2.4.1.206), encoded by B3GNT5.
- Uridine diphosphategalactose + Lactotriaosylceramide -> Hydrogen Ion + Uridine 5'-diphosphate + D-Glucosylceramide in the cytosol. Glucosaminylgalactosylglucosylceramide Beta-Galactosyltransferase (EC 2.4.1.86), encoded by B3GALT2 or B3GALT1 or B3GALT5.

Genes: UGT8, B4GALT6, GALC, B4GALNT1, HEXB, HEXD, HEXA, ST3GAL5, B3GALT4, ST3GAL1, ST3GAL4, ST3GAL2, ST6GALNAC6, ST8SIA1, B3GNT5, B3GALT2, B3GALT1, B3GALT5, FUT1, FUT2, ABO, FUT5, FUT6, FUT3